Caenorhabditis_elegans_metabolic_network_model_iCEL1273 (ImNotaGit/MTA): Tryptophan metabolism
Organism: Caenorhabditis elegans
31 reactions and 23 genes.

- H+ + L-Tryptophan -> CO2 + Tryptamine in the cytosol. L-Tryptophan decarboxy-lyase, encoded by bas-1 or basl-1 or hdl-1 or tdc-1.
- Tryptamine + H2O + O2 -> Indole-3-acetaldehyde + Ammonium + Hydrogen peroxide in the cytosol. Tryptamine:oxygen oxidoreductase (deaminating), encoded by amx-2.
- Indole-3-acetaldehyde + NAD+ + H2O -> Indole-3-acetate + NADH + 2 H+ in the cytosol. Indole-3-acetaldehyde:NAD+ oxidoreductase, encoded by (alh-2 or alh-4) or alh-12.
- O2 + L-Tryptophan -> L-Formylkynurenine in the cytosol. L-tryptophan:oxygen 2,3-oxidoreductase (decyclizing), encoded by tdo-2.
- L-Formylkynurenine + H2O -> L-Alanine + H+ + N-Formylanthranilate in the cytosol. Formylkynurenine hydrolase, encoded by kynu-1.
- N-Formylanthranilate + H2O <-> Formate + Anthranilate + H+ in the cytosol. N-Formylanthranilate amidohydrolase, encoded by afmd-1.
- Tetrahydrobiopterin + Anthranilate + O2 + H+ -> 3-Hydroxyanthranilate + 6,7-Dihydrobiopterin + H2O in the cytosol. anthranilate 3-monooxygenase, encoded by unknown gene.
- 2 3-Hydroxyanthranilate + 4 O2 <-> Cinnavalininate + 2 Superoxide anion + 2 Hydrogen peroxide + 4 H+ in the cytosol. Hydroxyanthranilate oxidation, encoded by ctl-1 or ctl-2 or ctl-3.
- 3-Hydroxyanthranilate + O2 -> 2-Amino-3-carboxymuconate semialdehyde + H+ in the cytosol. 3-Hydroxyanthranilate:oxygen 3,4-oxidoreductase (decyclizing), encoded by haao-1.
- 2-Amino-3-carboxymuconate semialdehyde -> H+ + H2O + Quinolinate in the cytosol. Quinolinate synthase (eukaryotic), no gene assigned.
- 2-Amino-3-carboxymuconate semialdehyde + H+ -> 2-Aminomuconate 6-semialdehyde + CO2 in the cytosol. 2-Amino-3-carboxymuconate semialdehyde carboxy-lyase, encoded by acsd-1.
- 2-Aminomuconate 6-semialdehyde + H2O + NAD+ -> 2-Aminomuconate + 2 H+ + NADH in the cytosol. 2-Aminomuconate semialdehyde:NAD+ 6-oxidoreductase, encoded by TBD.
- 2-Aminomuconate + H+ + H2O + NADPH -> 2-Oxoadipate + NADP+ + Ammonium in the cytosol. 2-aminomuconate reductase, encoded by unknown gene.
- L-Formylkynurenine + H2O -> L-Kynurenine + Formate + H+ in the cytosol. N-Formyl-L-kynurenine amidohydrolase, encoded by afmd-1.
- L-Kynurenine + 2-Oxoglutarate <-> 4-(2-Aminophenyl)-2,4-dioxobutanoate + L-Glutamate in the cytosol. L-Kynurenine:2-oxoglutarate aminotransferase, encoded by nkat-1.
- 2-Oxoglutarate + 3-Hydroxy-L-kynurenine <-> 4-(2-Amino-3-hydroxyphenyl)-2,4-dioxobutanoate + L-Glutamate in the cytosol. 3-Hydroxy-L-kynurenine:2-oxoglutarate aminotransferase, encoded by nkat-1.
- 4-(2-Amino-3-hydroxyphenyl)-2,4-dioxobutanoate -> Xanthurenic acid + H+ + H2O in the cytosol. xanthurenate formation, no gene assigned.
- 4-(2-Aminophenyl)-2,4-dioxobutanoate -> H2O + 4-Hydroxy-2-quinolinecarboxylic acid in the cytosol. 4-(2-Aminophenyl)-2,4-dioxobutanoate dehydratase, no gene assigned.
- L-Kynurenine + H2O -> L-Alanine + Anthranilate + H+ in the cytosol. L-Kynurenine hydrolase, encoded by kynu-1.
- L-Kynurenine + H+ + NADPH + O2 -> H2O + 3-Hydroxy-L-kynurenine + NADP+ in the cytosol. L-Kynurenine,NADPH:oxygen oxidoreductase (3-hydroxylating), encoded by kmo-2 or kmo-1.
- H2O + 3-Hydroxy-L-kynurenine -> 3-Hydroxyanthranilate + L-Alanine in the cytosol. 3-Hydroxy-L-kynurenine hydrolase, encoded by kynu-1.
- Indole-3-acetaldehyde + NAD+ + H2O -> Indole-3-acetate + NADH + 2 H+ in the mitochondria. Indole-3-acetaldehyde:NAD+ oxidoreductase, encoded by (alh-1 or alh-2 or alh-4) or alh-9.
- Tetrahydrobiopterin + L-Tryptophan + O2 -> 5-Hydroxy-L-tryptophan + 6,7-Dihydrobiopterin + H2O in the cytosol. L-Tryptophan,tetrahydrobiopterin:oxygen oxidoreductase (5-hydroxylating) (Dihydrobiopterin forming), encoded by tph-1.
- 5-Hydroxy-L-tryptophan + H+ -> Serotonin + CO2 in the cytosol. 5-Hydroxy-L-tryptophan decarboxy-lyase, encoded by bas-1 or basl-1 or hdl-1 or tdc-1.
- Serotonin + H2O + O2 -> 5-Hydroxyindoleacetaldehyde + Ammonium + Hydrogen peroxide in the cytosol. 5-Hydroxytryptamine:oxygen oxidoreductase (deaminating) (flavin-containing), encoded by amx-2.
- 5-Hydroxyindoleacetaldehyde + NAD+ + H2O -> 5-Hydroxyindoleacetate + 2 H+ + NADH in the cytosol. 5-Hydroxyindoleacetaldehyde:NAD+ oxidoreductase, encoded by (alh-2 or alh-4) or alh-12.
- L-Tryptophan + Tetrahydrobiopterin + O2 -> 5-Hydroxy-L-tryptophan + Tetrahydrobiopterin-4a-carbinolamine in the cytosol. L-Tryptophan,tetrahydrobiopterin:oxygen oxidoreductase (5-hydroxylating) (4a-Hydroxytetrahydrobiopterin forming), encoded by tph-1.
Boundary reactions, cytosol, leaves the system: Tryptamine; 4-Hydroxy-2-quinolinecarboxylic acid; Cinnavalininate; Quinolinate.